Transport [c, e] in Saccharomyces cerevisiae S288C (part 1 of 2)
Subsystem of tarmodooiiiuuu (hongzhonglu/AlphaGEM), a genome-scale metabolic model of Saccharomyces cerevisiae S288C. It holds 213 reactions and 44 genes.

1. ATPase, cytosolic (r_0227), EC 3.6.1.5, 3.6.3.6
   ATP [cytosol] + H2O [cytosol] → ADP [cytosol] + H+ [extracellular space] + phosphate [cytosol]
   Genes: Q9USP2
   Evidence: PMID 10409709
   KEGG R00086; MetaNetX MNXR96131

2. (R,R)-butanediol transport (r_1097)
   (R,R)-2,3-butanediol [cytosol] ⇌ (R,R)-2,3-butanediol [extracellular space]
   Evidence: PMID 10938079
   MetaNetX MNXR136615

3. 2-methylbutyl transport (r_1098)
   2-methylbutyl acetate [cytosol] → 2-methylbutyl acetate [extracellular space]
   Evidence: PMID 10653746
   MetaNetX MNXR94808

4. 4-aminobutyrate transport (r_1101)
   gamma-aminobutyrate [extracellular space] + H+ [extracellular space] → gamma-aminobutyrate [cytosol] + H+ [cytosol]
   Genes: Q10087 or Q9URZ3
   MetaNetX MNXR94994

5. 5-aminolevulinate transport (r_1102)
   5-aminolevulinate [extracellular space] + H+ [extracellular space] → 5-aminolevulinate [cytosol] + H+ [cytosol]
   Genes: Q10087
   MetaNetX MNXR95061

6. 5-formyltetrahydrofolic acid transport (r_1103)
   5-formyltetrahydrofolic acid [extracellular space] ⇌ 5-formyltetrahydrofolic acid [cytosol]
   Evidence: PMID 8573145
   MetaNetX MNXR95074

7. 8-Amino-7-oxononanoate transport (r_1104)
   8-amino-7-oxononanoate [extracellular space] + H+ [extracellular space] ⇌ 8-amino-7-oxononanoate [cytosol] + H+ [cytosol]
   Genes: Q09887
   Evidence: PMID 10333520
   MetaNetX MNXR95113

8. acetate transport (r_1106)
   acetate [cytosol] ⇌ acetate [extracellular space]
   Genes: O14201
   Evidence: PMID 14968426
   MetaNetX MNXR95431

9. acetic ester transport (r_1107)
   ethyl acetate [cytosol] → ethyl acetate [extracellular space]
   Evidence: PMID 10653746

10. allantoate uniport (r_1113)
   allantoate [extracellular space] → allantoate [cytosol]
   Genes: O74923
   MetaNetX MNXR95773

11. allantoin uniport (r_1114)
   allantoin [extracellular space] → allantoin [cytosol]
   Genes: O14035
   MetaNetX MNXR95771

12. ammonia transport (r_1115)
   ammonium [extracellular space] ⇌ ammonium [cytosol]
   Genes: O14201 or Q9US00 or Q9C0V1 or Q9P7F3
   Evidence: PMID 12966084
   MetaNetX MNXR101950

13. biotin uptake (r_1119)
   biotin [extracellular space] + H+ [extracellular space] → biotin [cytosol] + H+ [cytosol]
   Genes: O59738
   MetaNetX MNXR96334

14. choline transport (r_1125)
   choline [extracellular space] + H+ [extracellular space] → choline [cytosol] + H+ [cytosol]
   Genes: Q9UT18
   MetaNetX MNXR96692

15. D-fructose transport (r_1134)
   D-fructose [extracellular space] + H+ [extracellular space] → D-fructose [cytosol] + H+ [cytosol]
   Genes: Q9P3U6 or O74969
   MetaNetX MNXR99664

16. D-mannose transport (r_1139)
   D-mannose [extracellular space] + H+ [extracellular space] → D-mannose [cytosol] + H+ [cytosol]
   Genes: Q9P3U6 or O74969
   MetaNetX MNXR101403

17. ethanolamine transport (r_1149)
   ethanolamine [extracellular space] ⇌ ethanolamine [cytosol]
   Genes: Q9UT18
   Evidence: PMID 15201274
   MetaNetX MNXR97974

18. folic acid transport (r_1164)
   folate [extracellular space] ⇌ folate [cytosol]
   Evidence: PMID 15215118
   MetaNetX MNXR105408

19. glucose transport (r_1166)
   D-glucose [extracellular space] → D-glucose [cytosol]
   Genes: O74969 or Q9P3U6 or O59932
   Evidence: PMID 10618490
   MetaNetX MNXR100188

20. glutathione transport (r_1167)
   glutathione [extracellular space] → glutathione [cytosol]
   Genes: O14031
   Evidence: PMID 10788431
   MetaNetX MNXR100449

21. glycero-3-phospho-1-inositol transport (r_1169)
   1-(sn-glycero-3-phospho)-1D-myo-inositol [extracellular space] ⇌ 1-(sn-glycero-3-phospho)-1D-myo-inositol [cytosol]
   Genes: O94342
   Evidence: PMID 15145930
   MetaNetX MNXR99888

22. glycero-3-phosphocholine transport (r_1170)
   sn-glycero-3-phosphocholine [extracellular space] ⇌ sn-glycero-3-phosphocholine [cytosol]
   Genes: O94342
   Evidence: PMID 15145930
   MetaNetX MNXR99874

23. glycerol transport (r_1171)
   glycerol [extracellular space] + H+ [extracellular space] → glycerol [cytosol] + H+ [cytosol]
   Genes: O59932 or Q09758
   Evidence: PMID 15703210, 21623372
   MetaNetX MNXR100344

24. glycine transport (r_1173)
   H+ [extracellular space] + L-glycine [extracellular space] ⇌ H+ [cytosol] + L-glycine [cytosol]
   Genes: Q92367 or Q9URZ3 or O74543 or O60170 or P40901
   Evidence: PMID 9573211
   MetaNetX MNXR100368

25. inositol transport (r_1177)
   H+ [extracellular space] + myo-inositol [extracellular space] → H+ [cytosol] + myo-inositol [cytosol]
   Genes: P87110
   MetaNetX MNXR100841

26. iron (II) transport (r_1178)
   iron(2+) [extracellular space] → iron(2+) [cytosol]
   Genes: Q9HFE1 or Q09920
   Evidence: PMID 9115232
   MetaNetX MNXR99505

27. isoamyl acetate transport (r_1180)
   isoamyl acetate [cytosol] → isoamyl acetate [extracellular space]
   Evidence: PMID 10653746
   MetaNetX MNXR100774

28. isobutyl acetate transport (r_1181)
   isobutyl acetate [cytosol] → isobutyl acetate [extracellular space]
   Evidence: PMID 10653746
   MetaNetX MNXR100779

29. L-alanine transport (r_1183)
   H+ [extracellular space] + L-alanine [extracellular space] ⇌ H+ [cytosol] + L-alanine [cytosol]
   Genes: Q92367 or P40901 or Q9URZ3 or O74543
   Evidence: PMID 7495881, 9489675
   MetaNetX MNXR95704

30. L-arganine transport (r_1184)
   H+ [extracellular space] + L-arginine [extracellular space] ⇌ H+ [cytosol] + L-arginine [cytosol]
   Genes: P40901 or O60170
   MetaNetX MNXR95953

31. L-asparagine transport (r_1186)
   H+ [extracellular space] + L-asparagine [extracellular space] ⇌ H+ [cytosol] + L-asparagine [cytosol]
   Genes: Q92367 or P40901 or O74543
   Evidence: PMID 8660458
   MetaNetX MNXR96066

32. L-aspartate transport (r_1190)
   H+ [extracellular space] + L-aspartate [extracellular space] ⇌ H+ [cytosol] + L-aspartate [cytosol]
   Genes: O59831 or P40901 or O74543
   MetaNetX MNXR96106

33. L-carnitine transport (r_1191)
   (R)-carnitine [extracellular space] ⇌ (R)-carnitine [cytosol]
   Genes: O60170
   MetaNetX MNXR96906

34. L-cystine transport (r_1192)
   H+ [extracellular space] + L-cysteine [extracellular space] ⇌ H+ [cytosol] + L-cysteine [cytosol]
   Genes: Q92367 or O60170 or P40901
   Evidence: PMID 9573211
   MetaNetX MNXR97027

35. L-glutamate transport (r_1196)
   H+ [extracellular space] + L-glutamate [extracellular space] ⇌ H+ [cytosol] + L-glutamate [cytosol]
   Genes: Q92367 or O59831 or P40901 or O74543
   MetaNetX MNXR100300

36. L-glutamine transport (r_1199)
   H+ [extracellular space] + L-glutamine [extracellular space] ⇌ H+ [cytosol] + L-glutamine [cytosol]
   Genes: Q92367 or P40901 or O74543
   MetaNetX MNXR100260

37. L-histidine transport (r_1201)
   H+ [extracellular space] + L-histidine [extracellular space] ⇌ H+ [cytosol] + L-histidine [cytosol]
   Genes: O60170 or P40901
   MetaNetX MNXR100645

38. L-isoleucine transport (r_1205)
   H+ [extracellular space] + L-isoleucine [extracellular space] ⇌ H+ [cytosol] + L-isoleucine [cytosol]
   Genes: P40901 or Q92367 or O60170
   MetaNetX MNXR100822

39. L-leucine transport (r_1211)
   H+ [extracellular space] + L-leucine [extracellular space] ⇌ H+ [cytosol] + L-leucine [cytosol]
   Genes: P40901 or Q92367 or O60170
   MetaNetX MNXR101055

40. L-lysine transport (r_1213)
   H+ [extracellular space] + L-lysine [extracellular space] ⇌ H+ [cytosol] + L-lysine [cytosol]
   Genes: P40901 or Q92367
   MetaNetX MNXR101266

41. L-methionine transport (r_1214)
   H+ [extracellular space] + L-methionine [extracellular space] ⇌ H+ [cytosol] + L-methionine [cytosol]
   Genes: P40901 or Q92367 or O60170
   MetaNetX MNXR101490

42. L-phenylalanine transport (r_1215)
   H+ [extracellular space] + L-phenylalanine [extracellular space] ⇌ H+ [cytosol] + L-phenylalanine [cytosol]
   Genes: Q92367 or O60170 or P40901
   MetaNetX MNXR102635

43. L-proline transport (r_1216)
   H+ [extracellular space] + L-proline [extracellular space] ⇌ H+ [cytosol] + L-proline [cytosol]
   Genes: P40901 or Q9URZ3
   MetaNetX MNXR103211

44. L-serine transport (r_1217)
   H+ [extracellular space] + L-serine [extracellular space] ⇌ H+ [cytosol] + L-serine [cytosol]
   Genes: Q92367 or O59831 or P40901 or O74543 or Q9HDY3
   MetaNetX MNXR104352

45. L-threonine transport (r_1218)
   H+ [extracellular space] + L-threonine [extracellular space] ⇌ H+ [cytosol] + L-threonine [cytosol]
   Genes: Q92367 or P40901
   Evidence: PMID 9489675
   MetaNetX MNXR104850

46. L-tryptophan transport (r_1219)
   H+ [extracellular space] + L-tryptophan [extracellular space] ⇌ H+ [cytosol] + L-tryptophan [cytosol]
   Genes: O60170 or P40901
   Evidence: PMID 9573211
   MetaNetX MNXR104950

47. L-tyrosine transport (r_1223)
   H+ [extracellular space] + L-tyrosine [extracellular space] ⇌ H+ [cytosol] + L-tyrosine [cytosol]
   Genes: Q92367 or O60170 or P40901
   MetaNetX MNXR105003

48. L-valine transport (r_1224)
   H+ [extracellular space] + L-valine [extracellular space] ⇌ H+ [cytosol] + L-valine [cytosol]
   Genes: P40901 or Q92367 or O60170
   MetaNetX MNXR105188

49. nicotinate transport (r_1235)
   nicotinate [extracellular space] ⇌ nicotinate [cytosol]
   Genes: Q10097
   Evidence: PMID 10869563
   MetaNetX MNXR101808

50. orntithine transport (r_1238)
   H+ [extracellular space] + ornithine [extracellular space] ⇌ H+ [cytosol] + ornithine [cytosol]
   Genes: P40901
   MetaNetX MNXR102224

51. pantothenate transport (r_1241)
   (R)-pantothenate [extracellular space] + H+ [extracellular space] ⇌ (R)-pantothenate [cytosol] + H+ [cytosol]
   Genes: O43000
   MetaNetX MNXR103053

52. phenethyl acetate transport (r_1243)
   phenethyl acetate [cytosol] → phenethyl acetate [extracellular space]
   Evidence: PMID 10653746
   MetaNetX MNXR102622

53. phosphate transport (r_1244)
   H+ [extracellular space] + phosphate [extracellular space] ⇌ H+ [cytosol] + phosphate [cytosol]
   Genes: O42885 or O59712
   MetaNetX MNXR102872

54. potassium transport (r_1249)
   H+ [extracellular space] + potassium [extracellular space] ⇌ H+ [cytosol] + potassium [cytosol]
   Genes: O13726
   Evidence: PMID 3043197

55. putrescine transport (r_1251)
   H+ [cytosol] + putrescine [extracellular space] ⇌ H+ [extracellular space] + putrescine [cytosol]
   Genes: O43081
   Evidence: PMID 9920864
   MetaNetX MNXR103341

56. S-adenosyl-L-methionine transport (r_1255)
   H+ [extracellular space] + S-adenosyl-L-methionine [extracellular space] → H+ [cytosol] + S-adenosyl-L-methionine [cytosol]
   Genes: Q92367
   MetaNetX MNXR95810

57. S-methylmethionine permease (r_1257)
   H+ [extracellular space] + S-methyl-L-methionine [extracellular space] → H+ [cytosol] + S-methyl-L-methionine [cytosol]
   Genes: Q92367
   MetaNetX MNXR101658

58. sodium proton antiporter (r_1258)
   H+ [extracellular space] + sodium [cytosol] ⇌ H+ [cytosol] + sodium [extracellular space]
   Genes: O13726 or P36606

59. spermidine transport (r_1260)
   H+ [cytosol] + spermidine [extracellular space] ⇌ H+ [extracellular space] + spermidine [cytosol]
   Genes: O60170 or O94469 or P40901 or O43081 or Q92367
   Evidence: PMID 17218313, 9920864
   MetaNetX MNXR104497

60. spermine transport (r_1262)
   H+ [cytosol] + spermine [extracellular space] ⇌ H+ [extracellular space] + spermine [cytosol]
   Genes: O43081 or Q7Z9I0
   Evidence: PMID 9920864
   MetaNetX MNXR104501

61. sulfate uniport (r_1266)
   sulphate [extracellular space] → sulphate [cytosol]
   Genes: O74377
   MetaNetX MNXR104469

62. sulfite transport (r_1267)
   sulphite [cytosol] → sulphite [extracellular space]
   Genes: P0CT94
   Evidence: PMID 10870099
   MetaNetX MNXR104460

63. taurine transport (r_1268)
   taurine [cytosol] ⇌ taurine [extracellular space]
   Evidence: PMID 8293962
   MetaNetX MNXR104733

64. uracil transport (r_1272)
   H+ [extracellular space] + uracil [extracellular space] → H+ [cytosol] + uracil [cytosol]
   Genes: O14035
   MetaNetX MNXR105148

65. urea transport (r_1273)
   2 H+ [extracellular space] + urea [extracellular space] ⇌ 2 H+ [cytosol] + urea [cytosol]
   Genes: O94469
   MetaNetX MNXR105154

66. 2-isopropylmalate transport (r_1573)
   2-isopropylmalate [cytosol] ⇌ 2-isopropylmalate [extracellular space]

67. 2-methyl-1-butanol transport (r_1575)
   2-methylbutanol [cytosol] ⇌ 2-methylbutanol [extracellular space]
   MetaNetX MNXR94810

68. 2-methylbutanal transport (r_1578)
   2-methylbutanal [cytosol] ⇌ 2-methylbutanal [extracellular space]
   MetaNetX MNXR94809

69. 2-methylpropanal transport (r_1582)
   isobutyraldehyde [cytosol] ⇌ isobutyraldehyde [extracellular space]
   MetaNetX MNXR94812

70. 2-phenylethanol transport (r_1590)
   2-phenylethanol [extracellular space] ⇌ 2-phenylethanol [cytosol]
   MetaNetX MNXR94828

71. 3-methyl-oxopentanoate trasport (r_1597)
   (S)-3-methyl-2-oxopentanoate [extracellular space] ⇌ (S)-3-methyl-2-oxopentanoate [cytosol]
   MetaNetX MNXR94926

72. 3-methylbutanal transport (r_1599)
   3-methylbutanal [cytosol] ⇌ 3-methylbutanal [extracellular space]
   MetaNetX MNXR137944
   Note: MetaNetX ID curated (PR #220)

73. 4-aminobenzoate transport (r_1605)
   4-aminobenzoate [cytosol] ⇌ 4-aminobenzoate [extracellular space]
   MetaNetX MNXR94995

74. 7,8-diaminononanoate transport (r_1628)
   7,8-diaminononanoate [extracellular space] ⇌ 7,8-diaminononanoate [cytosol]

75. acetaldehyde transport (r_1633)
   acetaldehyde [extracellular space] ⇌ acetaldehyde [cytosol]
   MetaNetX MNXR95212

76. citrate transport (r_1686)
   citrate [extracellular space] ⇌ citrate [cytosol]
   MetaNetX MNXR96756

77. CO2 transport (r_1697)
   CO2 [cytosol] ⇌ CO2 [extracellular space]
   MetaNetX MNXR96810

78. D-glucosamine 6-phosphate uniport (r_1713)
   alpha-D-glucosamine 6-phosphate [extracellular space] ⇌ alpha-D-glucosamine 6-phosphate [cytosol]

79. D-sorbitol transport (r_1717)
   D-glucitol [extracellular space] ⇌ D-glucitol [cytosol]
   Genes: Q9P3U6 or O74969
   MetaNetX MNXR104288

80. deoxyadenosine transport (r_1728)
   2'-deoxyadenosine [extracellular space] → 2'-deoxyadenosine [cytosol]
   MetaNetX MNXR97081

81. deoxycytidine transport (r_1731)
   deoxycytidine [extracellular space] → deoxycytidine [cytosol]
   MetaNetX MNXR97208

82. deoxyguanosine transport (r_1732)
   2'-deoxyguanosine [extracellular space] → 2'-deoxyguanosine [cytosol]
   MetaNetX MNXR97324

83. deoxyinosine transport (r_1733)
   2'-deoxyinosine [extracellular space] → 2'-deoxyinosine [cytosol]
   MetaNetX MNXR97466

84. dTTP uniport (r_1750)
   dTTP [extracellular space] ⇌ dTTP [cytosol]
   MetaNetX MNXR97810

85. ethanol transport (r_1762)
   ethanol [cytosol] ⇌ ethanol [extracellular space]
   MetaNetX MNXR97980

86. myristate (n-C14:0) transport (r_1777)
   myristate [extracellular space] ⇌ myristate [cytosol]
   MetaNetX MNXR128297

87. formate transport (r_1796)
   fumarate [extracellular space] ⇌ fumarate [cytosol]
   MetaNetX MNXR99715

88. glycoaldehyde transport (r_1813)
   glycolaldehyde [extracellular space] ⇌ glycolaldehyde [cytosol]
   MetaNetX MNXR100061

89. guanosine transport (r_1823)
   guanosine [extracellular space] → guanosine [cytosol]
   MetaNetX MNXR100433

90. H+ diffusion (r_1824)
   H+ [extracellular space] → H+ [cytosol]
   MetaNetX MNXR100765

91. hypoxanthine transport (r_1842)
   hypoxanthine [extracellular space] ⇌ hypoxanthine [cytosol]
   MetaNetX MNXR100749

92. indole-3-acetaldehyde transport (r_1845)
   indol-3-ylacetaldehyde [cytosol] ⇌ indol-3-ylacetaldehyde [extracellular space]
   MetaNetX MNXR100791

93. inosine transport (r_1848)
   inosine [extracellular space] → inosine [cytosol]
   MetaNetX MNXR100849

94. isoamyl alcohol transport (r_1863)
   isoamylol [cytosol] ⇌ isoamylol [extracellular space]
   MetaNetX MNXR100775

95. isobutyl alcohol transport (r_1868)
   isobutanol [cytosol] ⇌ isobutanol [extracellular space]
   MetaNetX MNXR100780

96. L-arabinitol transport (r_1876)
   L-arabinitol [extracellular space] ⇌ L-arabinitol [cytosol]
   MetaNetX MNXR95190

97. L-homoserine transport (r_1895)
   L-homoserine [extracellular space] ⇌ L-homoserine [cytosol]
   MetaNetX MNXR100678

98. L-malate transport (r_1901)
   (S)-malate [extracellular space] ⇌ (S)-malate [cytosol]
   MetaNetX MNXR101367

99. alpha-ketoglutarate/malate transporter (r_1652)
   (S)-malate [extracellular space] + 2-oxoglutarate [cytosol] ⇌ (S)-malate [cytosol] + 2-oxoglutarate [extracellular space]
   MetaNetX MNXR95659

100. 2-oxoglutarate transport (r_1588)
   2-oxoglutarate [extracellular space] ⇌ 2-oxoglutarate [cytosol]
   MetaNetX MNXR95663

101. L-sorbitol transport (r_1908)
   L-glucitol [extracellular space] ⇌ L-glucitol [cytosol]
   Genes: Q9P3U6 or O74969
   MetaNetX MNXR104289

102. L-sorbose transport (r_1910)
   L-sorbose [extracellular space] ⇌ L-sorbose [cytosol]
   Genes: Q9P3U6 or O74969
   MetaNetX MNXR104533

103. NMN transport (r_1972)
   NMN [extracellular space] → NMN [cytosol]
   MetaNetX MNXR101972

104. O2 transport (r_1979)
   oxygen [extracellular space] ⇌ oxygen [cytosol]
   MetaNetX MNXR102090

105. oxaloacetate transport (r_1988)
   oxaloacetate [cytosol] ⇌ oxaloacetate [extracellular space]
   MetaNetX MNXR102100

106. oxidized glutathione uniport (r_1990)
   glutathione disulfide [extracellular space] → glutathione disulfide [cytosol]
   Genes: O14031
   MetaNetX MNXR100443

107. PAP uniport (r_1998)
   adenosine 3',5'-bismonophosphate [extracellular space] ⇌ adenosine 3',5'-bismonophosphate [cytosol]
   MetaNetX MNXR102382

108. phenylacetaldehyde transport (r_2002)
   phenylacetaldehyde [cytosol] ⇌ phenylacetaldehyde [extracellular space]
   MetaNetX MNXR102312

109. succinate transport (r_2057)
   succinate [extracellular space] ⇌ succinate [cytosol]
   MetaNetX MNXR104619

110. thymidine transport (r_2075)
   thymidine [extracellular space] ⇌ thymidine [cytosol]
   MetaNetX MNXR104821

111. tryptophol transport (r_2084)
   tryptophol [cytosol] ⇌ tryptophol [extracellular space]
   MetaNetX MNXR100834

112. xanthine transport (r_2101)
   9H-xanthine [extracellular space] ⇌ 9H-xanthine [cytosol]
   MetaNetX MNXR105226

113. xanthosine transport (r_2103)
   xanthosine [extracellular space] → xanthosine [cytosol]
   MetaNetX MNXR105247

114. xylitol transport (r_2105)
   xylitol [extracellular space] ⇌ xylitol [cytosol]
   Genes: O74969
   MetaNetX MNXR105264

115. 14-demethyllanosterol transport (r_2136)
   14-demethyllanosterol [extracellular space] ⇌ 14-demethyllanosterol [cytosol]
   MetaNetX MNXR137169

116. ergosta-5,7,22,24(28)-tetraen-3beta-ol transport (r_2139)
   ergosta-5,7,22,24(28)-tetraen-3beta-ol [extracellular space] ⇌ ergosta-5,7,22,24(28)-tetraen-3beta-ol [cytosol]
   MetaNetX MNXR97951

117. octanoate (n-C8:0) transport (r_2184)
   octanoate [extracellular space] ⇌ octanoate [cytosol]
   MetaNetX MNXR99126

118. decanoate (n-C10:0) transport (r_2185)
   decanoate [extracellular space] ⇌ decanoate [cytosol]
   MetaNetX MNXR135772

119. Sodium transport ATPase 5 (EC 3.6.3.7) (r_4224)
   ATP [cytosol] + H2O [cytosol] + sodium [cytosol] → ADP [cytosol] + H+ [cytosol] + phosphate [cytosol] + sodium [extracellular space]
   Genes: P22189
   Note: added after new annotation (PR #142)

120. glycerol 2-phosphate(2-) transport (r_4341)
   glycerol 2-phosphate(2-) [extracellular space] ⇌ glycerol 2-phosphate(2-) [cytosol]
   MetaNetX MNXR100319
   Note: added after the Biolog update (PR #149); bigg:GLYC2Ptex;glycerol 2-phosphate(2-)_P Source | MetaNetX ID curated (PR #220)

121. L-Threonine phosphate transport in via proton symport (r_4343)
   H+ [extracellular space] + O-phospho-L-threonine [extracellular space] ⇌ H+ [cytosol] + O-phospho-L-threonine [cytosol]
   MetaNetX MNXR136678
   Note: added after the Biolog update (PR #149); seed:rxn11407;O-phospho-L-threonine_P Source

122. Guanosine transport via proton symport (r_4346)
   H+ [extracellular space] + guanosine 2'-monophosphate [extracellular space] ⇌ H+ [cytosol] + guanosine 2'-monophosphate [cytosol]
   Note: added after the Biolog update (PR #149); guanosine 2'-monophosphate_P Source

123. Guanosine transport via proton symport(for 3'-GMP) (r_4348)
   H+ [extracellular space] + 3'-GMP [extracellular space] ⇌ H+ [cytosol] + 3'-GMP [cytosol]
   Note: added after the Biolog update (PR #149); 3'-GMP_P Source

124. 2-Phosphoglycolate transport in/out via proton symport (r_4349)
   H+ [extracellular space] + 2-phosphoglycolate [extracellular space] ⇌ H+ [cytosol] + 2-phosphoglycolate [cytosol]
   MetaNetX MNXR94822
   Note: added after the Biolog update (PR #149); seed:rxn05473;2-phosphoglycolate_P Source

125. cysteamine S-phosphate transport via proton symport (r_4352)
   cysteamine S-phosphate [extracellular space] ⇌ cysteamine S-phosphate [cytosol]
   Note: added after the Biolog update (PR #149); cysteamine S-phosphate_P Source

126. 2-aminobutyrate transport (r_4356)
   H+ [extracellular space] + 2-aminobutanoate [extracellular space] ⇌ H+ [cytosol] + 2-aminobutanoate [cytosol]
   Note: added after the Biolog update (PR #149); 2-aminobutanoate_N Source

127. Uridine 2'-phosphate transport in via proton symport (r_4358)
   H+ [extracellular space] + uridine 2'-phosphate [extracellular space] ⇌ H+ [cytosol] + uridine 2'-phosphate [cytosol]
   MetaNetX MNXR136675
   Note: added after the Biolog update (PR #149); seed:rxn11403;uridine 2'-phosphate_P Source

128. 3'-UMP transport in via proton symport (r_4360)
   H+ [extracellular space] + 3'-UMP [extracellular space] ⇌ H+ [cytosol] + 3'-UMP [cytosol]
   MetaNetX MNXR94982
   Note: added after the Biolog update (PR #149); seed:rxn05480;3'-UMP_P Source